# Cardiolipin Biosynthesis CL(16:0/22:5(7Z,10Z,13Z,16Z,19Z)/18:1(9Z)/22:5(7Z,10Z,13Z,16Z,19Z)) (SMP0092888, PW093909)

Organism: Rattus norvegicus
Category: Metabolic

## Description
Cardiolipin (CL) is an important component of the inner mitochondrial membrane where it constitutes about 20% of the total lipid composition. It is essential for the optimal function of numerous enzymes that are involved in mitochondrial energy metabolism (Wikipedia). Cardiolipin biosynthesis occurs mainly in the mitochondria, but there also exists an alternative synthesis route for CDP-diacylglycerol that takes place in the endoplasmic reticulum. This second route may supplement this pathway. All membrane-localized enzymes are coloured dark green in the image. First, dihydroxyacetone phosphate (or glycerone phosphate) from glycolysis is used by the cytosolic enzyme glycerol-3-phosphate dehydrogenase [NAD(+)] to synthesize sn-glycerol 3-phosphate. Second, the mitochondrial outer membrane enzyme glycerol-3-phosphate acyltransferase esterifies an acyl-group to the sn-1 position of sn-glycerol 3-phosphate to form 1-acyl-sn-glycerol 3-phosphate (lysophosphatidic acid or LPA). Third, the enzyme 1-acyl-sn-glycerol-3-phosphate acyltransferase converts LPA into phosphatidic acid (PA or 1,2-diacyl-sn-glycerol 3-phosphate) by esterifying an acyl-group to the sn-2 position of the glycerol backbone. PA is then transferred to the inner mitochondrial membrane to continue cardiolipin synthesis. Fourth, magnesium-dependent phosphatidate cytidylyltransferase catalyzes the conversion of PA into CDP-diacylglycerol. Fifth, CDP-diacylglycerol--glycerol-3-phosphate 3-phosphatidyltransferase synthesizes phosphatidylglycerophosphate (PGP). Sixth, phosphatidylglycerophosphatase and protein-tyrosine phosphatase dephosphorylates PGP to form phosphatidylglycerol (PG). Last, cardiolipin synthase catalyzes the synthesis of cardiolipin by transferring a phosphatidyl group from a second CDP-diacylglycerol to PG. It requires a divalent metal cation cofactor.

## Reactions
1. NADH + Dihydroxyacetone phosphate + Hydrogen Ion => NAD + Glycerol 3-phosphate; catalysed by Glycerol-3-phosphate dehydrogenase [NAD(+)], cytoplasmic (Gpd1l)
2. Palmityl-CoA + Glycerol 3-phosphate => Coenzyme A + LPA(16:0/0:0); catalysed by Glycerol-3-phosphate acyltransferase 2, mitochondrial (Gpat2)
3. Clupanodonoyl-CoA + LPA(16:0/0:0) => Coenzyme A + PA(16:0/22:5(7Z,10Z,13Z,16Z,19Z)); catalysed by 1-acylglycerol-3-phosphate O-acyltransferase 1
4. Transport: PA(16:0/22:5(7Z,10Z,13Z,16Z,19Z)) [Mitochondrial Outer Membrane] => PA(16:0/22:5(7Z,10Z,13Z,16Z,19Z)) [Mitochondrial Inner Membrane]
5. PA(16:0/22:5(7Z,10Z,13Z,16Z,19Z)) + Cytidine triphosphate => CDP-DG(16:0/22:5(7Z,10Z,13Z,16Z,19Z)) + Pyrophosphate; catalysed by Phosphatidate cytidylyltransferase (Cds2); EC 2.7.7.41
6. CDP-DG(16:0/22:5(7Z,10Z,13Z,16Z,19Z)) + Glycerol 3-phosphate => Cytidine monophosphate + PGP(16:0/22:5(7Z,10Z,13Z,16Z,19Z)); catalysed by CDP-diacylglycerol--glycerol-3-phosphate 3-phosphatidyltransferase (Pgs1); EC 2.7.8.5
7. Water + PGP(16:0/22:5(7Z,10Z,13Z,16Z,19Z)) => PG(16:0/22:5(7Z,10Z,13Z,16Z,19Z)) + Phosphate; catalysed by Phosphatidylglycerophosphatase and protein-tyrosine phosphatase 1 (Ptpmt1)
8. CDP-DG(18:1(9Z)/22:5(7Z,10Z,13Z,16Z,19Z)) + PG(16:0/22:5(7Z,10Z,13Z,16Z,19Z)) => Cytidine monophosphate + CL(16:0/22:5(7Z,10Z,13Z,16Z,19Z)/18:1(9Z)/22:5(7Z,10Z,13Z,16Z,19Z)); catalysed by Cardiolipin synthase (CMP-forming) (Crls1)

## Linked pathways
Glycolysis via Dihydroxyacetone phosphate

## Proteins
Phosphatidate cytidylyltransferase (Cds2, G3V8W2); Phosphatidylglycerophosphatase and protein-tyrosine phosphatase 1 (Ptpmt1, G3V7B6); CDP-diacylglycerol--glycerol-3-phosphate 3-phosphatidyltransferase (Pgs1, D4A5W8); Cardiolipin synthase (CMP-forming) (Crls1, Q5U2V5); Glycerol-3-phosphate dehydrogenase [NAD(+)] (Gpd1l, D3ZAP9); Glycerol-3-phosphate acyltransferase 2, mitochondrial (Gpat2, D3ZI76); 1-acylglycerol-3-phosphate O-acyltransferase 1

## Metabolites
CDP-DG(16:0/22:5(7Z,10Z,13Z,16Z,19Z)); CDP-DG(18:1(9Z)/22:5(7Z,10Z,13Z,16Z,19Z)); CL(16:0/22:5(7Z,10Z,13Z,16Z,19Z)/18:1(9Z)/22:5(7Z,10Z,13Z,16Z,19Z)); Clupanodonoyl-CoA; Coenzyme A; Cytidine monophosphate; Cytidine triphosphate; Dihydroxyacetone phosphate; Glycerol 3-phosphate; Hydrogen Ion; LPA(16:0/0:0); NAD; NADH; PA(16:0/22:5(7Z,10Z,13Z,16Z,19Z)); PG(16:0/22:5(7Z,10Z,13Z,16Z,19Z)); PGP(16:0/22:5(7Z,10Z,13Z,16Z,19Z)); Palmityl-CoA; Phosphate; Pyrophosphate; Water